One subsystem of Klebsiella_oxytoca_Metacyc (JunGeng/Microbiota-D3), a genome-scale metabolic model of Klebsiella oxytoca: 3 reactions and 9 genes.

1. NADPH-dependent beta-ketoacyl reductase;(3R)-3-hydroxyacyl-[acyl-carrier protein]:NADP+ oxidoreductase;3-oxoacyl-[ACP] reductase, EC 2.3.1.86, 2.3.1.85, 1.1.1.100
   3-Oxoacyl-[acyl-carrier protein] + NADPH + H+ => NADP+ + (R)-3-Hydroxyacyl-[acyl-carrier protein]  (system)
   Genes: WP_004131399.1 or WP_014228506.1 or WP_032747432.1 or WP_032751011.1 or WP_047723785.1

2. (3R)-3-hydroxyacyl-[acyl-carrier protein] dehydratase;3-hydroxyacyl-[acp] dehydratase;(R)3-hydroxyacyl-[acp]-[acyl-carrier protein]hydro-lyase (trans-Delta2-enoyl-[acyl-carrier-protein]-forming), EC 2.3.1.86, 2.3.1.85, 4.2.1.59
   (R)-3-Hydroxyacyl-[acyl-carrier protein] => trans-2,3-Dehydroacyl-[acyl-carrier protein] + H2O  (system)
   Genes: fabZ or WP_004849514.1

3. enoyl-[acyl-carrier-protein] reductase (NADH);2,3,4-saturated-fatty-acid-[acp] reductase;2,3,4-saturated fatty acyl-[acp]:NAD+ oxidoreductase, EC 1.3.1.9
   NADH + H+ + trans-2,3-Dehydroacyl-[acyl-carrier protein] => NAD+ + Saturated-Fatty-Acyl-ACPs  (system)
   Genes: WP_004121225.1 or WP_032749356.1

Genes: WP_004131399.1, WP_014228506.1, WP_032747432.1, WP_032751011.1, WP_047723785.1, WP_004121225.1, WP_032749356.1, fabZ, WP_004849514.1

Subsystem: fatty acid elongation -- saturated